Tryptophan metabolism in Streptococcus agalactiae FSL F2 338
Subsystem of AGORA2 Streptococcus agalactiae FSL F2 338, a genome-scale metabolic model of Streptococcus agalactiae FSL F2 338, version 2.01. It holds 6 reactions and 6 genes.

1. 5-Hydroxy-L-Tryptophan Decarboxy-Lyase, EC 4.1.1.28
   5-hydroxy-L-tryptophan + H+ => CO2 + Serotonin  (cytosol)
   Genes: SAG0045_RS0102190 or WP_000019272.1

2. 5-Hydroxykynurenamine Decarboxy-Lyase, EC 4.1.1.28
   5-hydroxykynurenine + H+ => 5-Hydroxykynurenamine + CO2  (cytosol)
   Genes: SAG0045_RS0102190 or WP_000019272.1

3. Acetyl Coenzyme A C-Acetyltransferase, EC 2.3.1.9
   2 Acetyl-CoA <=> Acetoacetyl-CoA + CoA  (cytosol)
   Genes: SAG0045_RS0109265 or (WP_000796100.1 or SAG0045_RS0109265)

4. 5-(2-Formylethyl)-4,6-dihydroxypicolinate: NADP+ Oxidoreductase
   5-(beta-Formylethyl)-4,6-dihydroxypicolinate + H2O + NADP+ <=> 5-(beta-Carboxyethyl)-4,6-dihydroxypicolinate + 2 H+ + NADPH  (cytosol)
   Genes: SAG0045_RS0100425 or WP_000542443.1

5. 5-(2-Formylethyl)-4,6-dihydroxypicolinate: NAD+ Oxidoreductase
   5-(beta-Formylethyl)-4,6-dihydroxypicolinate + H2O + NAD+ <=> 5-(beta-Carboxyethyl)-4,6-dihydroxypicolinate + 2 H+ + NADH  (cytosol)
   Genes: SAG0045_RS0100425 or WP_000542443.1

6. L-Tryptophan Decarboxy-Lyase, EC 4.1.1.28
   H+ + L-tryptophan => CO2 + Tryptamine  (cytosol)
   Genes: SAG0045_RS0102190 or WP_000019272.1